Pathway: Microbial metabolism in diverse environments - Xylella fastidiosa subsp. fastidiosa GB514
KEGG pathway xff01120
Organism: Xylella fastidiosa subsp. fastidiosa GB514 (Prokaryotes > Bacteria > other Gammaproteobacteria > Xylella)
The steps and any description are KEGG's general ones. This genome's genes are matched to them by orthology.
Class: Pathway map

Entner-Doudoroff pathway, glucose-6P => glyceraldehyde-3P + pyruvate (module M00008, complete in this genome):
1. beta-D-Glucose 6-phosphate <=> D-Glucono-1,5-lactone 6-phosphate. beta-D-Glucose 6-phosphate + NADP+ <=> D-Glucono-1,5-lactone 6-phosphate + NADPH + H+ (R02736, EC 1.1.1.363, 1.1.1.49). Catalysed by glucose-6-phosphate 1-dehydrogenase: XFLM_07105.
2. D-Glucono-1,5-lactone 6-phosphate <=> 6-Phospho-D-gluconate. D-Glucono-1,5-lactone 6-phosphate + H2O <=> 6-Phospho-D-gluconate (R02035, EC 3.1.1.31). Catalysed by 6-phosphogluconolactonase: XFLM_07095.
3. 6-Phospho-D-gluconate <=> 2-Dehydro-3-deoxy-6-phospho-D-gluconate. 6-Phospho-D-gluconate <=> 2-Dehydro-3-deoxy-6-phospho-D-gluconate + H2O (R02036, EC 4.2.1.12). Catalysed by phosphogluconate dehydratase: XFLM_07090.
4. 2-Dehydro-3-deoxy-6-phospho-D-gluconate <=> D-Glyceraldehyde 3-phosphate + Pyruvate (R05605, EC 4.1.2.14). Catalysed by 2-dehydro-3-deoxyphosphogluconate aldolase / (4S)-4-hydroxy-2-oxoglutarate aldolase: XFLM_07085.

Pentose phosphate pathway (Pentose phosphate cycle) (module M00004, partly present):
1. beta-D-Glucose 6-phosphate <=> D-Glucono-1,5-lactone 6-phosphate. Reaction R02736 (XFLM_07105), as in step 1 of module M00008. Alternatively: beta-D-Glucose 6-phosphate + NAD+ <=> D-Glucono-1,5-lactone 6-phosphate + NADH + H+ (R10907, EC 1.1.1.363). Catalysed by glucose-6-phosphate 1-dehydrogenase: XFLM_07105.
2. D-Glucono-1,5-lactone 6-phosphate <=> 6-Phospho-D-gluconate. Reaction R02035 (XFLM_07095), as in step 2 of module M00008.
3. 6-Phospho-D-gluconate <=> D-Ribulose 5-phosphate. Reaction R01528 or R10221. No gene is listed for this step.
4. D-Ribulose 5-phosphate <=> D-Xylulose 5-phosphate (R01529, EC 5.1.3.1). Catalysed by ribulose-phosphate 3-epimerase: XFLM_06135.
5. From the product of step 3: D-Ribulose 5-phosphate <=> D-Ribose 5-phosphate. Reaction R01056. No gene is listed for this step.
6. D-Ribose 5-phosphate + D-Xylulose 5-phosphate <=> Sedoheptulose 7-phosphate + D-Glyceraldehyde 3-phosphate. Sedoheptulose 7-phosphate + D-Glyceraldehyde 3-phosphate <=> D-Ribose 5-phosphate + D-Xylulose 5-phosphate (R01641, EC 2.2.1.1). Catalysed by transketolase: XFLM_10000.
7. Sedoheptulose 7-phosphate + D-Glyceraldehyde 3-phosphate <=> D-Erythrose 4-phosphate + D-Fructose 6-phosphate. Reaction R08575. No gene is listed for this step.
8. D-Erythrose 4-phosphate + D-Xylulose 5-phosphate <=> D-Fructose 6-phosphate + D-Glyceraldehyde 3-phosphate. D-Fructose 6-phosphate + D-Glyceraldehyde 3-phosphate <=> D-Erythrose 4-phosphate + D-Xylulose 5-phosphate (R01067, EC 2.2.1.1). Catalysed by transketolase: XFLM_10000.
9. D-Fructose 6-phosphate <=> alpha-D-Glucose 6-phosphate. alpha-D-Glucose 6-phosphate <=> D-Fructose 6-phosphate (R13199, EC 5.3.1.9). Catalysed by glucose-6-phosphate isomerase: pgi (XFLM_06235).
10. alpha-D-Glucose 6-phosphate <=> beta-D-Glucose 6-phosphate (R02739, EC 5.1.3.15, 5.3.1.9). Catalysed by glucose-6-phosphate 1-epimerase: XFLM_00625; glucose-6-phosphate isomerase: pgi.

Reductive citrate cycle (Arnon-Buchanan cycle) (module M00173, partly present):
1. Acetyl-CoA <=> Pyruvate. Reaction R01196 or R10866. No gene is listed for this step.
2. Pyruvate <=> Phosphoenolpyruvate. ATP + Pyruvate + H2O <=> AMP + Phosphoenolpyruvate + Orthophosphate (R00199, EC 2.7.9.2). Catalysed by pyruvate, water dikinase: XFLM_08075.
3. Phosphoenolpyruvate <=> Oxaloacetate. Reaction R00345. No gene is listed for this step.
4. Oxaloacetate <=> (S)-Malate. (S)-Malate + NAD+ <=> Oxaloacetate + NADH + H+ (R00342, EC 1.1.1.37). Catalysed by malate dehydrogenase: XFLM_07870.
5. (S)-Malate <=> Fumarate. (S)-Malate <=> Fumarate + H2O (R01082, EC 4.2.1.2). Catalysed by fumarate hydratase, class I: XFLM_10325; fumarate hydratase, class II: fumC (XFLM_09435).
6. Fumarate <=> Succinate. Quinone + Succinate <=> Hydroquinone + Fumarate (R02164, EC 1.3.5.1). Catalysed by succinate dehydrogenase flavoprotein subunit: sdhA (XFLM_07135); succinate dehydrogenase iron-sulfur subunit: sdhB (XFLM_07140); succinate dehydrogenase cytochrome b subunit: XFLM_07125; succinate dehydrogenase membrane anchor subunit: XFLM_07130.
7. Succinate <=> Succinyl-CoA. ATP + Succinate + CoA <=> ADP + Orthophosphate + Succinyl-CoA (R00405, EC 6.2.1.5). Catalysed by succinyl-CoA synthetase alpha subunit: XFLM_04140; succinyl-CoA synthetase beta subunit: sucC (XFLM_04135).
8. Succinyl-CoA <=> 2-Oxoglutarate. Reaction R01197. No gene is listed for this step.
9. 2-Oxoglutarate <=> Isocitrate. Isocitrate + NADP+ <=> 2-Oxoglutarate + CO2 + NADPH + H+ (R00267, EC 1.1.1.42). Catalysed by isocitrate dehydrogenase: XFLM_04785.
10. Isocitrate <=> cis-Aconitate. Isocitrate <=> cis-Aconitate + H2O (R01900, EC 4.2.1.3). Catalysed by aconitate hydratase: XFLM_06495; aconitate hydratase 2 / 2-methylisocitrate dehydratase: XFLM_06510.
11. cis-Aconitate <=> Citrate. Citrate <=> cis-Aconitate + H2O (R01325, EC 4.2.1.3). Catalysed by aconitate hydratase: XFLM_06495; aconitate hydratase 2 / 2-methylisocitrate dehydratase: XFLM_06510.
12. Citrate <=> (3S)-Citryl-CoA. Reaction R01322. No gene is listed for this step.
13. (3S)-Citryl-CoA <=> Oxaloacetate + Acetyl-CoA. Reaction R00354. No gene is listed for this step.

Reductive pentose phosphate cycle (Calvin cycle) (module M00165, partly present):
1. CO2 + D-Ribulose 1,5-bisphosphate <=> 3-Phospho-D-glycerate. Reaction R00024. No gene is listed for this step.
2. 3-Phospho-D-glycerate <=> 3-Phospho-D-glyceroyl phosphate. ATP + 3-Phospho-D-glycerate <=> ADP + 3-Phospho-D-glyceroyl phosphate (R01512, EC 2.7.2.3). Catalysed by phosphoglycerate kinase: pgk (XFLM_03690).
3. 3-Phospho-D-glyceroyl phosphate <=> D-Glyceraldehyde 3-phosphate. D-Glyceraldehyde 3-phosphate + Orthophosphate + NAD+ <=> 3-Phospho-D-glyceroyl phosphate + NADH + H+ (R01061, EC 1.2.1.12). Catalysed by glyceraldehyde 3-phosphate dehydrogenase (phosphorylating): XFLM_02400.
4. D-Glyceraldehyde 3-phosphate <=> Glycerone phosphate (R01015, EC 5.3.1.1). Catalysed by triosephosphate isomerase (TIM): tpiA (XFLM_06580).
5. D-Glyceraldehyde 3-phosphate + Glycerone phosphate <=> D-Fructose 1,6-bisphosphate. D-Fructose 1,6-bisphosphate <=> Glycerone phosphate + D-Glyceraldehyde 3-phosphate (R01068, EC 4.1.2.13). Catalysed by fructose-bisphosphate aldolase, class I: XFLM_03680.
6. D-Fructose 1,6-bisphosphate <=> D-Fructose 6-phosphate. Reaction R00762. No gene is listed for this step.
7. D-Fructose 6-phosphate + D-Glyceraldehyde 3-phosphate <=> D-Erythrose 4-phosphate + D-Xylulose 5-phosphate. Reaction R01067 (XFLM_10000), as in step 8 of module M00004.
8. D-Erythrose 4-phosphate + Glycerone phosphate <=> Sedoheptulose 1,7-bisphosphate. Sedoheptulose 1,7-bisphosphate <=> Glycerone phosphate + D-Erythrose 4-phosphate (R01829, EC 4.1.2.13). Catalysed by fructose-bisphosphate aldolase, class I: XFLM_03680.
9. From the product of step 7: D-Erythrose 4-phosphate + D-Fructose 6-phosphate <=> Sedoheptulose 7-phosphate + D-Glyceraldehyde 3-phosphate. Reaction R08575. No gene is listed for this step.
10. From the product of step 8: Sedoheptulose 1,7-bisphosphate <=> Sedoheptulose 7-phosphate. Reaction R01845. No gene is listed for this step.
11. Sedoheptulose 7-phosphate + D-Glyceraldehyde 3-phosphate <=> D-Ribose 5-phosphate + D-Xylulose 5-phosphate. Reaction R01641 (XFLM_10000), as in step 6 of module M00004.
12. D-Ribose 5-phosphate <=> D-Ribulose 5-phosphate. Reaction R01056. No gene is listed for this step.
13. From the product of step 11: D-Xylulose 5-phosphate <=> D-Ribulose 5-phosphate. Reaction R01529 (XFLM_06135), as in step 4 of module M00004.
14. D-Ribulose 5-phosphate <=> D-Ribulose 1,5-bisphosphate. Reaction R01523. No gene is listed for this step.

Methylcitrate cycle (module M00982, partly present):
1. Oxaloacetate + Propanoyl-CoA <=> 2-Methylcitrate. Reaction R00931. No gene is listed for this step.
2. 2-Methylcitrate <=> 2-Methyl-trans-aconitate. 2-Methylcitrate <=> 2-Methyl-trans-aconitate + H2O (R11263, EC 4.2.1.117). Catalysed by 2-methylcitrate dehydratase (2-methyl-trans-aconitate forming): XFLM_08000, XFLM_08005.
3. 2-Methyl-trans-aconitate <=> (Z)-But-2-ene-1,2,3-tricarboxylate (R11264, EC 5.3.3.-). Catalysed by 2-methylaconitate isomerase: XFLM_08010.
4. (Z)-But-2-ene-1,2,3-tricarboxylate <=> (2S,3R)-3-Hydroxybutane-1,2,3-tricarboxylate. (2S,3R)-3-Hydroxybutane-1,2,3-tricarboxylate <=> (Z)-But-2-ene-1,2,3-tricarboxylate + H2O (R04425, EC 4.2.1.99). Catalysed by aconitate hydratase 2 / 2-methylisocitrate dehydratase: XFLM_06510; aconitate hydratase A / 2-methylisocitrate dehydratase: XFLM_06495.
5. (2S,3R)-3-Hydroxybutane-1,2,3-tricarboxylate <=> Succinate. (2S,3R)-3-Hydroxybutane-1,2,3-tricarboxylate <=> Pyruvate + Succinate (R00409, EC 4.1.3.30). Catalysed by methylisocitrate lyase: prpB (XFLM_07960).
6. Succinate <=> Fumarate. Reaction R02164 (sdhA, sdhB, XFLM_07125, XFLM_07130), as in step 6 of module M00173.
7. Fumarate <=> (S)-Malate. Reaction R01082 (XFLM_10325, fumC), as in step 5 of module M00173.
8. (S)-Malate <=> Oxaloacetate. Reaction R00342 (XFLM_07870), as in step 4 of module M00173. Alternatively: (S)-Malate + Quinone <=> Oxaloacetate + Hydroquinone (R00361, EC 1.1.5.4). Catalysed by malate dehydrogenase (quinone): XFLM_03125.

Assimilatory sulfate reduction, sulfate => H2S (module M00176, partly present):
1. Sulfate <=> Adenylyl sulfate. ATP + Sulfate <=> Diphosphate + Adenylyl sulfate (R00529, EC 2.7.7.4). Catalysed by bifunctional enzyme CysN/CysC: XFLM_09185; sulfate adenylyltransferase subunit 2: XFLM_09180.
2. Adenylyl sulfate <=> 3'-Phosphoadenylyl sulfate. ATP + Adenylyl sulfate <=> ADP + 3'-Phosphoadenylyl sulfate (R00509, EC 2.7.1.25). Catalysed by bifunctional enzyme CysN/CysC: XFLM_09185.
3. 3'-Phosphoadenylyl sulfate <=> Sulfite. Thioredoxin + 3'-Phosphoadenylyl sulfate <=> Thioredoxin disulfide + Sulfite + Adenosine 3',5'-bisphosphate (R02021, EC 1.8.4.8). Catalysed by phosphoadenosine phosphosulfate reductase: XFLM_09160.
4. Sulfite <=> Hydrogen sulfide. Hydrogen sulfide + 3 NADP+ + 3 H2O <=> Sulfite + 3 NADPH + 3 H+ (R00858, EC 1.8.1.2). Catalysed by sulfite reductase (NADPH) flavoprotein alpha-component: XFLM_09175.

Further reactions:
- Acetyl-CoA <=> Malonyl-CoA. ATP + Acetyl-CoA + HCO3- <=> ADP + Orthophosphate + Malonyl-CoA (R00742, EC 6.4.1.2). Catalysed by acetyl-CoA carboxylase, biotin carboxylase subunit: XFLM_05425; acetyl-CoA carboxylase carboxyl transferase subunit alpha: XFLM_06115; acetyl-CoA carboxylase carboxyl transferase subunit beta: XFLM_09015; acetyl-CoA carboxylase biotin carboxyl carrier protein: XFLM_05420.
- Propenoyl-CoA <=> Propanoyl-CoA. Propanoyl-CoA + NADP+ <=> Propenoyl-CoA + NADPH + H+ (R00919, EC 1.3.1.-). Catalysed by acrylyl-CoA reductase (NADPH): XFLM_02425.
- Acetoacetyl-CoA <=> (R)-3-Hydroxybutanoyl-CoA. (R)-3-Hydroxybutanoyl-CoA + NADP+ <=> Acetoacetyl-CoA + NADPH + H+ (R01977, EC 1.1.1.36). Catalysed by acetoacetyl-CoA reductase: fabG (XFLM_06665).
- Oxaloacetate + Acetyl-CoA <=> Citrate. Citrate + CoA <=> Acetyl-CoA + H2O + Oxaloacetate (R00351, EC 2.3.3.1). Catalysed by citrate synthase: gltA (XFLM_09345).
- Isocitrate <=> Oxalosuccinate. Isocitrate + NADP+ <=> Oxalosuccinate + NADPH + H+ (R01899, EC 1.1.1.42). Catalysed by isocitrate dehydrogenase: XFLM_04785.
- Oxalosuccinate <=> 2-Oxoglutarate. Oxalosuccinate <=> 2-Oxoglutarate + CO2 (R00268, EC 1.1.1.42). Catalysed by isocitrate dehydrogenase: XFLM_04785.
- 2-Oxoglutarate <=> L-Glutamate. L-Glutamate + NADP+ + H2O <=> 2-Oxoglutarate + Ammonia + NADPH + H+ (R00248, EC 1.4.1.13). Catalysed by glutamate synthase (NADPH) large chain: gltB (XFLM_04830); glutamate synthase (NADPH) small chain: gltD (XFLM_04825).
- Glycine <=> L-Serine. 5,10-Methylenetetrahydrofolate + Glycine + H2O <=> Tetrahydrofolate + L-Serine (R00945, EC 2.1.2.1). Catalysed by glycine hydroxymethyltransferase: glyA (XFLM_03115).
- 2-Phospho-D-glycerate <=> Phosphoenolpyruvate. 2-Phospho-D-glycerate <=> Phosphoenolpyruvate + H2O (R00658, EC 4.2.1.11). Catalysed by enolase 1/2/3: eno (XFLM_08195).
- trans-Cinnamate <=> cis-3-(3-Carboxyethenyl)-3,5-cyclohexadiene-1,2-diol. trans-Cinnamate + Oxygen + NADH + H+ <=> cis-3-(3-Carboxyethenyl)-3,5-cyclohexadiene-1,2-diol + NAD+ (R06783, EC 1.14.12.19). Catalysed by 3-phenylpropionate/trans-cinnamate dioxygenase ferredoxin component: XFLM_09040.
- Acetate <=> Acetyl-CoA. ATP + Acetate + CoA <=> AMP + Diphosphate + Acetyl-CoA (R00235, EC 6.2.1.1). Catalysed by acetyl-CoA synthetase: XFLM_00570.
- 10-Formyltetrahydrofolate <=> 5,10-Methenyltetrahydrofolate. 5,10-Methenyltetrahydrofolate + H2O <=> 10-Formyltetrahydrofolate + H+ (R01655, EC 3.5.4.9). Catalysed by methylenetetrahydrofolate dehydrogenase (NADP+) / methenyltetrahydrofolate cyclohydrolase: XFLM_01435.
- 5,10-Methenyltetrahydrofolate <=> 5,10-Methylenetetrahydrofolate. 5,10-Methylenetetrahydrofolate + NADP+ <=> 5,10-Methenyltetrahydrofolate + NADPH (R01220, EC 1.5.1.5). Catalysed by methylenetetrahydrofolate dehydrogenase (NADP+) / methenyltetrahydrofolate cyclohydrolase: XFLM_01435.
- (2R)-3-Sulfolactate <=> 3-Sulfopyruvate. (2R)-3-Sulfolactate + NAD+ <=> 3-Sulfopyruvate + NADH + H+ (R07136, EC 1.1.1.37). Catalysed by malate dehydrogenase: XFLM_07870.
- L-Aspartate <=> 4-Phospho-L-aspartate. ATP + L-Aspartate <=> ADP + 4-Phospho-L-aspartate (R00480, EC 2.7.2.4). Catalysed by bifunctional aspartokinase / homoserine dehydrogenase 1: thrA (XFLM_00425); bifunctional diaminopimelate decarboxylase / aspartate kinase: XFLM_07435.
- 4-Phospho-L-aspartate <=> L-Aspartate 4-semialdehyde. L-Aspartate 4-semialdehyde + Orthophosphate + NADP+ <=> 4-Phospho-L-aspartate + NADPH + H+ (R02291, EC 1.2.1.11). Catalysed by aspartate-semialdehyde dehydrogenase: XFLM_08580.
- D-Fructose 6-phosphate <=> D-Fructose 1,6-bisphosphate. ATP + D-Fructose 6-phosphate <=> ADP + D-Fructose 1,6-bisphosphate (R00756, EC 2.7.1.11). Catalysed by ATP-dependent phosphofructokinase / diphosphate-dependent phosphofructokinase: XFLM_06420.
- (S)-Malate <=> Pyruvate + CO2. (S)-Malate + NADP+ <=> Pyruvate + CO2 + NADPH + H+ (R00216, EC 1.1.1.40). Catalysed by malate dehydrogenase (oxaloacetate-decarboxylating)(NADP+): XFLM_06725.
- Pyruvate <=> Phosphoenolpyruvate. ATP + Pyruvate <=> ADP + Phosphoenolpyruvate (R00200, EC 2.7.1.40). Catalysed by pyruvate kinase: XFLM_03685.
- Pyruvate <=> Acetyl-CoA. Pyruvate + CoA + NAD+ <=> Acetyl-CoA + CO2 + NADH + H+ (R00209, EC 1.2.1.104). Catalysed by pyruvate dehydrogenase E1 component: aceE (XFLM_01725); pyruvate dehydrogenase E2 component (dihydrolipoyllysine-residue acetyltransferase): XFLM_03465.
- L-Glutamate <=> L-Glutamine. 2 L-Glutamate + NADP+ <=> L-Glutamine + 2-Oxoglutarate + NADPH + H+ (R00114, EC 1.4.1.13). Catalysed by glutamate synthase (NADPH) large chain: gltB; glutamate synthase (NADPH) small chain: gltD.
- 2-Oxoglutarate <=> Succinyl-CoA. 2-Oxoglutarate + CoA + NAD+ <=> Succinyl-CoA + CO2 + NADH + H+ (R08549, EC 1.2.1.105). Catalysed by 2-oxoglutarate dehydrogenase E1 component: sucA (XFLM_09420); 2-oxoglutarate dehydrogenase E2 component (dihydrolipoamide succinyltransferase): XFLM_09415.
- L-Glutamate <=> L-Glutamyl-tRNA(Glu). tRNA(Glu) + L-Glutamate + ATP <=> L-Glutamyl-tRNA(Glu) + Diphosphate + AMP (R05578, EC 6.1.1.17). Catalysed by glutamyl-tRNA synthetase: gltX (XFLM_03700).
- L-Glutamyl-tRNA(Glu) <=> (S)-4-Amino-5-oxopentanoate. L-Glutamyl-tRNA(Glu) + NADPH + H+ <=> (S)-4-Amino-5-oxopentanoate + tRNA(Glu) + NADP+ (R04109, EC 1.2.1.70). Catalysed by glutamyl-tRNA reductase: hemA (XFLM_04595).
- (S)-4-Amino-5-oxopentanoate <=> 5-Aminolevulinate. 5-Aminolevulinate <=> (S)-4-Amino-5-oxopentanoate (R02272, EC 5.4.3.8). Catalysed by glutamate-1-semialdehyde 2,1-aminomutase: XFLM_00780.
- 5-Aminolevulinate <=> Porphobilinogen. 2 5-Aminolevulinate <=> Porphobilinogen + 2 H2O (R00036, EC 4.2.1.24). Catalysed by porphobilinogen synthase: XFLM_00755.
- Porphobilinogen <=> Hydroxymethylbilane. 4 Porphobilinogen + H2O <=> Hydroxymethylbilane + 4 Ammonia (R00084, EC 2.5.1.61). Catalysed by hydroxymethylbilane synthase: hemC (XFLM_11550).
- Hydroxymethylbilane <=> Uroporphyrinogen III. Hydroxymethylbilane <=> Uroporphyrinogen III + H2O (R03165, EC 4.2.1.75). Catalysed by uroporphyrinogen-III synthase: XFLM_11110.
- Uroporphyrinogen III <=> Precorrin 2. 2 S-Adenosyl-L-methionine + Uroporphyrinogen III <=> 2 S-Adenosyl-L-homocysteine + Precorrin 2 (R03194, EC 2.1.1.107). Catalysed by uroporphyrin-III C-methyltransferase / precorrin-2 dehydrogenase / sirohydrochlorin ferrochelatase: XFLM_03655; uroporphyrin-III C-methyltransferase: XFLM_11115.
- Precorrin 2 <=> Sirohydrochlorin. Precorrin 2 + NAD+ <=> Sirohydrochlorin + NADH + H+ (R03947, EC 1.3.1.76). Catalysed by uroporphyrin-III C-methyltransferase / precorrin-2 dehydrogenase / sirohydrochlorin ferrochelatase: XFLM_03655.
- Isocitrate <=> 2-Oxoglutarate. Isocitrate + NAD+ <=> 2-Oxoglutarate + CO2 + NADH + H+ (R00709, EC 1.1.1.41). Catalysed by isocitrate dehydrogenase (NAD+): XFLM_04360.
- 3-Phospho-D-glycerate <=> 3-Phosphonooxypyruvate. 3-Phospho-D-glycerate + NAD+ <=> 3-Phosphonooxypyruvate + NADH + H+ (R01513, EC 1.1.1.95). Catalysed by D-3-phosphoglycerate dehydrogenase / 2-oxoglutarate reductase: XFLM_00335.
- D-Fructose 6-phosphate <=> D-Fructose 1,6-bisphosphate. Diphosphate + D-Fructose 6-phosphate <=> Orthophosphate + D-Fructose 1,6-bisphosphate (R00764, EC 2.7.1.90). Catalysed by ATP-dependent phosphofructokinase / diphosphate-dependent phosphofructokinase: XFLM_06420.
- D-Ribose 5-phosphate <=> 5-Phospho-alpha-D-ribose 1-diphosphate. ATP + D-Ribose 5-phosphate <=> AMP + 5-Phospho-alpha-D-ribose 1-diphosphate (R01049, EC 2.7.6.1). Catalysed by ribose-phosphate pyrophosphokinase: XFLM_04575.
- Hydrogen sulfide + O-Acetyl-L-serine <=> Acetate + L-Cysteine. O-Acetyl-L-serine + Hydrogen sulfide <=> L-Cysteine + Acetate (R00897, EC 2.5.1.47). Catalysed by cysteine synthase: XFLM_05760.
- L-Serine <=> 5,10-Methylenetetrahydromethanopterin. L-Serine + 5,6,7,8-Tetrahydromethanopterin <=> 5,10-Methylenetetrahydromethanopterin + Glycine + H2O (R09099, EC 2.1.2.1). Catalysed by glycine hydroxymethyltransferase: glyA.
- 2-Phospho-D-glycerate <=> 3-Phospho-D-glycerate (R01518, EC 5.4.2.11). Catalysed by 2,3-bisphosphoglycerate-dependent phosphoglycerate mutase: gpmA (XFLM_10215).
- alpha-D-Glucose 6-phosphate <=> beta-D-Fructose 6-phosphate (R02740, EC 5.3.1.9). Catalysed by glucose-6-phosphate isomerase: pgi.
- L-Aspartate 4-semialdehyde <=> (2S,4S)-4-Hydroxy-2,3,4,5-tetrahydrodipicolinate. L-Aspartate 4-semialdehyde + Pyruvate <=> (2S,4S)-4-Hydroxy-2,3,4,5-tetrahydrodipicolinate + H2O (R10147, EC 4.3.3.7). Catalysed by 4-hydroxy-tetrahydrodipicolinate synthase: XFLM_03025.
- Ammonia <=> L-Glutamine. ATP + L-Glutamate + Ammonia <=> ADP + Orthophosphate + L-Glutamine (R00253, EC 6.3.1.2). Catalysed by glutamine synthetase: XFLM_10855.
- 3'-Phosphoadenylyl sulfate <=> Adenylyl sulfate. 3'-Phosphoadenylyl sulfate + H2O <=> Adenylyl sulfate + Orthophosphate (R00508, EC 3.1.3.7). Catalysed by 3'(2'), 5'-bisphosphate nucleotidase: XFLM_06055.
- D-Glucose 1-phosphate <=> UDP-glucose. UTP + D-Glucose 1-phosphate <=> Diphosphate + UDP-glucose (R00289, EC 2.7.7.9). Catalysed by UTP--glucose-1-phosphate uridylyltransferase: XFLM_01440.
- UDP-glucose <=> UDP-glucuronate. UDP-glucose + H2O + 2 NAD+ <=> UDP-glucuronate + 2 NADH + 2 H+ (R00286, EC 1.1.1.22). Catalysed by UDPglucose 6-dehydrogenase: XFLM_11645.
- Ethanol <=> Acetaldehyde. Ethanol + NADP+ <=> Acetaldehyde + NADPH + H+ (R00746, EC 1.1.1.2). Catalysed by alcohol dehydrogenase (NADP+): XFLM_01185, XFLM_07520.
- D-Fructose 1-phosphate <=> Glycerone phosphate. D-Fructose 1-phosphate <=> Glycerone phosphate + D-Glyceraldehyde (R02568, EC 4.1.2.13). Catalysed by fructose-bisphosphate aldolase, class I: XFLM_03680.
- D-Glucono-1,5-lactone <=> D-Gluconic acid. D-Glucono-1,5-lactone + H2O <=> D-Gluconic acid (R01519, EC 3.1.1.17). Catalysed by gluconolactonase: XFLM_08220.
- beta-D-Glucose <=> beta-D-Glucose 6-phosphate. ATP + beta-D-Glucose <=> ADP + beta-D-Glucose 6-phosphate (R01600, EC 2.7.1.2). Catalysed by glucokinase: glk (XFLM_07100), XFLM_08985.
- alpha-D-Glucose <=> alpha-D-Glucose 6-phosphate. ATP + alpha-D-Glucose <=> ADP + alpha-D-Glucose 6-phosphate (R01786, EC 2.7.1.2). Catalysed by glucokinase: glk, XFLM_08985.
- D-Glucose 1-phosphate <=> alpha-D-Glucose 6-phosphate (R00959, EC 5.4.2.2). Catalysed by phosphomannomutase / phosphoglucomutase: XFLM_05885, XFLM_06365.
- Butanoyl-CoA <=> Crotonoyl-CoA. Butanoyl-CoA + NAD+ <=> Crotonoyl-CoA + NADH + H+ (R01171, EC 1.3.1.44). Catalysed by enoyl-[acyl-carrier protein] reductase / trans-2-enoyl-CoA reductase (NAD+): XFLM_10900.
- Pyridoxamine <=> Pyridoxal. Pyridoxamine + H2O + Oxygen <=> Pyridoxal + Ammonia + Hydrogen peroxide (R01710, EC 1.4.3.5). Catalysed by pyridoxamine 5'-phosphate oxidase: XFLM_08410.
- Pyridoxine <=> Pyridoxal. Pyridoxine + Oxygen <=> Pyridoxal + Hydrogen peroxide (R01711, EC 1.4.3.5). Catalysed by pyridoxamine 5'-phosphate oxidase: XFLM_08410.
- L-Homoserine <=> O-Phospho-L-homoserine. ATP + L-Homoserine <=> ADP + O-Phospho-L-homoserine (R01771, EC 2.7.1.39). Catalysed by homoserine kinase: XFLM_00420.
- O-Phospho-L-homoserine <=> L-Threonine. O-Phospho-L-homoserine + H2O <=> L-Threonine + Orthophosphate (R01466, EC 4.2.3.1). Catalysed by threonine synthase: XFLM_00415.
- L-Homoserine <=> L-Aspartate 4-semialdehyde. L-Homoserine + NAD+ <=> L-Aspartate 4-semialdehyde + NADH + H+ (R01773, EC 1.1.1.3). Catalysed by bifunctional aspartokinase / homoserine dehydrogenase 1: thrA.
- L-Homoserine <=> L-Aspartate 4-semialdehyde. L-Homoserine + NADP+ <=> L-Aspartate 4-semialdehyde + NADPH + H+ (R01775, EC 1.1.1.3). Catalysed by bifunctional aspartokinase / homoserine dehydrogenase 1: thrA.
- L-Homoserine <=> O-Succinyl-L-homoserine. Succinyl-CoA + L-Homoserine <=> CoA + O-Succinyl-L-homoserine (R01777, EC 2.3.1.46). Catalysed by homoserine O-acetyltransferase/O-succinyltransferase: metX (XFLM_01625), XFLM_03505.
- Pectate <=> Digalacturonate. Pectate + H2O <=> Digalacturonate + Pectate (R02360, EC 3.2.1.15). Catalysed by polygalacturonase: XFLM_01630.
- epsilon-Caprolactone <=> 6-Hydroxyhexanoic acid. epsilon-Caprolactone + H2O <=> 6-Hydroxyhexanoic acid (R03751, EC 3.1.1.17). Catalysed by gluconolactonase: XFLM_08220.
- N-Succinyl-LL-2,6-diaminoheptanedioate <=> LL-2,6-Diaminoheptanedioate. N-Succinyl-LL-2,6-diaminoheptanedioate + H2O <=> Succinate + LL-2,6-Diaminoheptanedioate (R02734, EC 3.5.1.18). Catalysed by succinyl-diaminopimelate desuccinylase: XFLM_05705.
- LL-2,6-Diaminoheptanedioate <=> meso-2,6-Diaminoheptanedioate (R02735, EC 5.1.1.7). Catalysed by diaminopimelate epimerase: dapF (XFLM_09085).
- meso-2,6-Diaminoheptanedioate <=> L-Lysine. meso-2,6-Diaminoheptanedioate <=> L-Lysine + CO2 (R00451, EC 4.1.1.20). Catalysed by bifunctional diaminopimelate decarboxylase / aspartate kinase: XFLM_07435.
- O-Phospho-L-serine <=> 3-Phosphonooxypyruvate. O-Phospho-L-serine + 2-Oxoglutarate <=> 3-Phosphonooxypyruvate + L-Glutamate (R04173, EC 2.6.1.52). Catalysed by phosphoserine aminotransferase: XFLM_00910.
- 2,3,4,5-Tetrahydrodipicolinate <=> (2S,4S)-4-Hydroxy-2,3,4,5-tetrahydrodipicolinate. 2,3,4,5-Tetrahydrodipicolinate + NAD+ + H2O <=> (2S,4S)-4-Hydroxy-2,3,4,5-tetrahydrodipicolinate + NADH + H+ (R04198, EC 1.17.1.8). Catalysed by 4-hydroxy-tetrahydrodipicolinate reductase: XFLM_07380.
- 2,3,4,5-Tetrahydrodipicolinate <=> (2S,4S)-4-Hydroxy-2,3,4,5-tetrahydrodipicolinate. 2,3,4,5-Tetrahydrodipicolinate + NADP+ + H2O <=> (2S,4S)-4-Hydroxy-2,3,4,5-tetrahydrodipicolinate + NADPH + H+ (R04199, EC 1.17.1.8). Catalysed by 4-hydroxy-tetrahydrodipicolinate reductase: XFLM_07380.
- 2,3,4,5-Tetrahydrodipicolinate <=> N-Succinyl-2-L-amino-6-oxoheptanedioate. Succinyl-CoA + 2,3,4,5-Tetrahydrodipicolinate + H2O <=> CoA + N-Succinyl-2-L-amino-6-oxoheptanedioate (R04365, EC 2.3.1.117). Catalysed by 2,3,4,5-tetrahydropyridine-2,6-dicarboxylate N-succinyltransferase: dapD (XFLM_05695).
- N-Succinyl-LL-2,6-diaminoheptanedioate <=> N-Succinyl-2-L-amino-6-oxoheptanedioate. N-Succinyl-LL-2,6-diaminoheptanedioate + 2-Oxoglutarate <=> N-Succinyl-2-L-amino-6-oxoheptanedioate + L-Glutamate (R04475, EC 2.6.1.17). Catalysed by acetylornithine/N-succinyldiaminopimelate aminotransferase: argD (XFLM_08830).
- Phenylpropanoate <=> cis-3-(Carboxy-ethyl)-3,5-cyclo-hexadiene-1,2-diol. Phenylpropanoate + Oxygen + NADH + H+ <=> cis-3-(Carboxy-ethyl)-3,5-cyclo-hexadiene-1,2-diol + NAD+ (R06782, EC 1.14.12.19). Catalysed by 3-phenylpropionate/trans-cinnamate dioxygenase ferredoxin component: XFLM_09040.

Modules complete in this genome:
- Entner-Doudoroff pathway, glucose-6P => glyceraldehyde-3P + pyruvate (M00008)
